Cardiolipin Biosynthesis CL(i-12:0/i-24:0/a-21:0/i-15:0) (SMP0054696, PW055604)

Organism: Homo sapiens
Category: Disease

Summary
Cardiolipin (CL) is an important component of the inner mitochondrial membrane where it constitutes about 20% of the total lipid composition. It is essential for the optimal function of numerous enzymes that are involved in mitochondrial energy metabolism. (Wikipedia) Cardiolipin biosynthesis occurs mainly in the mitochondria, but there also exists an alternative synthesis route for CDP-diacylglycerol that takes place in the endoplasmic reticulum. This second route may supplement this pathway. All membrane-localized enzymes are coloured dark green in the image. First, dihydroxyacetone phosphate (or glycerone phosphate) from glycolysis is used by the cytosolic enzyme glycerol-3-phosphate dehydrogenase [NAD(+)] to synthesize sn-glycerol 3-phosphate. Second, the mitochondrial outer membrane enzyme glycerol-3-phosphate acyltransferase esterifies an acyl-group to the sn-1 position of sn-glycerol 3-phosphate to form 1-acyl-sn-glycerol 3-phosphate (lysophosphatidic acid or LPA). Third, the enzyme 1-acyl-sn-glycerol-3-phosphate acyltransferase converts LPA into phosphatidic acid (PA or 1,2-diacyl-sn-glycerol 3-phosphate) by esterifying an acyl-group to the sn-2 position of the glycerol backbone. PA is then transferred to the inner mitochondrial membrane to continue cardiolipin synthesis. Fourth, magnesium-dependent phosphatidate cytidylyltransferase catalyzes the conversion of PA into CDP-diacylglycerol. Fifth, CDP-diacylglycerol--glycerol-3-phosphate 3-phosphatidyltransferase synthesizes phosphatidylglycerophosphate (PGP). Sixth, phosphatidylglycerophosphatase and protein-tyrosine phosphatase dephosphorylates PGP to form phosphatidylglycerol (PG). Last, cardiolipin synthase catalyzes the synthesis of cardiolipin by transferring a phosphatidyl group from a second CDP-diacylglycerol to PG. It requires a divalent metal cation cofactor. Newly synthesized cardiolipins undergo remodeling, a process carried out by the enzyme tafazzin. A mutated tafazzin gene disrupts this post-synthetic remodeling and causes Barth syndrome (BTHS), an X-linked human disease (PMID: 16973164). BTHS patients seem to lack acyl specificity and consequently, many potential cardiolipin species can exist (PMID: 16226238).

Reactions
1. NADH + Dihydroxyacetone phosphate + Hydrogen Ion => NAD + Glycerol 3-phosphate; enzyme: Glycerol-3-phosphate dehydrogenase [NAD(+)], cytoplasmic (GPD1)
2. Isododecanoyl-CoA + Glycerol 3-phosphate => Coenzyme A + LPA(i-12:0/0:0); enzyme: Glycerol-3-phosphate acyltransferase 1, mitochondrial (GPAM)
3. LPA(i-12:0/0:0) + Isotetracosanoyl-CoA => Coenzyme A + PA(i-12:0/i-24:0); enzyme: 1-acyl-sn-glycerol-3-phosphate acyltransferase epsilon (AGPAT5)
4. PA(i-12:0/i-24:0) + Cytidine triphosphate => CDP-DG(i-12:0/i-24:0) + Pyrophosphate; enzyme: Phosphatidate cytidylyltransferase 2 (CDS2); EC 2.7.7.41
5. CDP-DG(i-12:0/i-24:0) + Glycerol 3-phosphate => Cytidine monophosphate + PGP(i-12:0/i-24:0); enzyme: CDP-diacylglycerol--glycerol-3-phosphate 3-phosphatidyltransferase, mitochondrial (PGS1); EC 2.7.8.5
6. Water + PGP(i-12:0/i-24:0) => PG(i-12:0/i-24:0) + Phosphate; enzyme: Phosphatidylglycerophosphatase and protein-tyrosine phosphatase 1 (PTPMT1)
7. PG(i-12:0/i-24:0) + CDP-DG(a-21:0/i-15:0) => Cytidine monophosphate + CL(i-12:0/i-24:0/a-21:0/i-15:0); enzyme: Cardiolipin synthase (CRLS1)

Linked pathways
Glycolysis via Dihydroxyacetone phosphate

Proteins
Phosphatidate cytidylyltransferase 2 (CDS2, O95674); Cardiolipin synthase (CRLS1, Q9UJA2); CDP-diacylglycerol--glycerol-3-phosphate 3-phosphatidyltransferase, mitochondrial (PGS1, Q32NB8); Glycerol-3-phosphate acyltransferase 1, mitochondrial (GPAM, Q9HCL2); Glycerol-3-phosphate dehydrogenase [NAD(+)], cytoplasmic (GPD1, P21695); Phosphatidylglycerophosphatase and protein-tyrosine phosphatase 1 (PTPMT1, Q8WUK0); 1-acyl-sn-glycerol-3-phosphate acyltransferase epsilon (AGPAT5, Q9NUQ2)

Metabolites
CDP-DG(a-21:0/i-15:0); CDP-DG(i-12:0/i-24:0); CL(i-12:0/i-24:0/a-21:0/i-15:0); Coenzyme A; Cytidine monophosphate; Cytidine triphosphate; Dihydroxyacetone phosphate; Glycerol 3-phosphate; Hydrogen Ion; Isododecanoyl-CoA; Isotetracosanoyl-CoA; LPA(i-12:0/0:0); NAD; NADH; PA(i-12:0/i-24:0); PG(i-12:0/i-24:0); PGP(i-12:0/i-24:0); Phosphate; Pyrophosphate; Water

References
PMID 16678169, PMID 21173190, PMID 22409430, PMID 18238778, PMID 16460752, PMID 24549054, PMID 7772607, PMID 14702039, PMID 17974005